Cardiolipin Biosynthesis CL(a-13:0/a-13:0/i-15:0/a-13:0)[rac] (SMP0356319)

Organism: Homo sapiens
Category: Metabolite Pathway / Metabolic

Description:
Cardiolipin (CL) is an important component of the inner mitochondrial membrane where it constitutes about 20% of the total lipid composition. It is essential for the optimal function of numerous enzymes that are involved in mitochondrial energy metabolism (Wikipedia). Cardiolipin biosynthesis occurs mainly in the mitochondria, but there also exists an alternative synthesis route for CDP-diacylglycerol that takes place in the endoplasmic reticulum. This second route may supplement this pathway. All membrane-localized enzymes are coloured dark green in the image. First, dihydroxyacetone phosphate (or glycerone phosphate) from glycolysis is used by the cytosolic enzyme glycerol-3-phosphate dehydrogenase [NAD(+)] to synthesize sn-glycerol 3-phosphate. Second, the mitochondrial outer membrane enzyme glycerol-3-phosphate acyltransferase esterifies an acyl-group to the sn-1 position of sn-glycerol 3-phosphate to form 1-acyl-sn-glycerol 3-phosphate (lysophosphatidic acid or LPA). Third, the enzyme 1-acyl-sn-glycerol-3-phosphate acyltransferase converts LPA into phosphatidic acid (PA or 1,2-diacyl-sn-glycerol 3-phosphate) by esterifying an acyl-group to the sn-2 position of the glycerol backbone. PA is then transferred to the inner mitochondrial membrane to continue cardiolipin synthesis. Fourth, magnesium-dependent phosphatidate cytidylyltransferase catalyzes the conversion of PA into CDP-diacylglycerol. Fifth, CDP-diacylglycerol--glycerol-3-phosphate 3-phosphatidyltransferase synthesizes phosphatidylglycerophosphate (PGP). Sixth, phosphatidylglycerophosphatase and protein-tyrosine phosphatase dephosphorylates PGP to form phosphatidylglycerol (PG). Last, cardiolipin synthase catalyzes the synthesis of cardiolipin by transferring a phosphatidyl group from a second CDP-diacylglycerol to PG. It requires a divalent metal cation cofactor.

Proteins:
Glycerol-3-phosphate dehydrogenase [NAD(+)], cytoplasmic (GPD1, P21695); 1-Acyl-sn-glycerol-3-phosphate acyltransferase epsilon (AGPAT5, Q9NUQ2); Phosphatidate cytidylyltransferase 2 (CDS2, O95674); CDP-diacylglycerol--glycerol-3-phosphate 3-phosphatidyltransferase, mitochondrial (PGS1, Q32NB8); Phosphatidylglycerophosphatase and protein-tyrosine phosphatase 1 (PTPMT1, Q8WUK0); Cardiolipin synthase (CRLS1, Q9UJA2); Glycerol-3-phosphate acyltransferase

Genes in the diagram:
GPAM

Metabolites:
Anteisotridecanoyl-CoA; CDP-DG(a-13:0/a-13:0); CDP-DG(i-15:0/a-13:0); Coenzyme A; Cytidine monophosphate; Cytidine triphosphate; Dihydroxyacetone phosphate; Glycerol 3-phosphate; Hydrogen Ion; LysoPA(a-13:0/0:0); NAD; NADH; PA(a-13:0/a-13:0); PG(16:0/16:0); PGP(a-13:0/a-13:0); Phosphate; Pyrophosphate; Water

Reactions among these elements:
1. Dihydroxyacetone phosphate + NADH => Glycerol 3-phosphate + NAD; catalyst: Glycerol-3-phosphate dehydrogenase [NAD(+)], cytoplasmic (GPD1)
2. Anteisotridecanoyl-CoA + Glycerol 3-phosphate => Coenzyme A + LysoPA(a-13:0/0:0); catalyst: Glycerol-3-phosphate acyltransferase (GPAM)
3. LysoPA(a-13:0/0:0) + Anteisotridecanoyl-CoA => PA(a-13:0/a-13:0) + Coenzyme A; catalyst: 1-Acyl-sn-glycerol-3-phosphate acyltransferase epsilon (AGPAT5)
4. Cytidine triphosphate + PA(a-13:0/a-13:0) => Pyrophosphate + CDP-DG(a-13:0/a-13:0); catalyst: Phosphatidate cytidylyltransferase 2 (CDS2)
5. CDP-DG(a-13:0/a-13:0) + Glycerol 3-phosphate => PGP(a-13:0/a-13:0) + Cytidine monophosphate; catalyst: CDP-diacylglycerol--glycerol-3-phosphate 3-phosphatidyltransferase, mitochondrial (PGS1)

References:
PMID 16678169, PMID 21173190, PMID 22409430, PMID 18238778, PMID 16460752, PMID 24549054, PMID 7772607, PMID 14702039, PMID 17974005